AGORA2 Streptococcus pneumoniae MLV 016: Lysine metabolism
Organism: Streptococcus pneumoniae MLV 016
8 reactions and 8 genes.

- L-Aspartate 4-semialdehyde + Pyruvate <=> 4-hydroxy-tetrahydrodipicolinate + H2O + H+ in the cytosol. 4-hydroxy-tetrahydrodipicolinate synthase, encoded by 453366.3.106.peg or 453366.3.1302.peg.
- 4-hydroxy-tetrahydrodipicolinate + H+ + NADH <=> H2O + NAD+ + 2,3,4,5-Tetrahydrodipicolinate in the cytosol. 4-hydroxy-tetrahydrodipicolinate reductase, encoded by 453366.3.340.peg.
- L-glutamate + H2O + H+ + 2,3,4,5-Tetrahydrodipicolinate => LL-2,6-Diaminoheptanedioate + 2-Oxoglutarate in the cytosol. L,L-diaminopimelate aminotransferase (irreversible), encoded by 453366.3.2104.peg.
- 2-Oxoglutarate + N6-Acetyl-LL-2,6-diaminoheptanedioate <=> N Acetyl L 2 amino 6 oxopimelate + L-glutamate in the cytosol. Acetyl-L,L-diaminopimelate aminotransferase (EC 2.6.1.-), encoded by 453366.3.2103.peg.
- H2O + H+ + 2,3,4,5-Tetrahydrodipicolinate => L-2-Amino-6-oxopimelate in the cytosol. 2,3,4,5-Tetrahydrodipicolinate conversion to L-2-Amino-6-oxopimelate (spontaneous), no gene assigned.
- H2O + N6-Acetyl-LL-2,6-diaminoheptanedioate => LL-2,6-Diaminoheptanedioate + Acetate in the cytosol. N-acetyl-L,L-diaminopimelate deacetylase irreversible, encoded by SPMLV016_RS14170.
- meso-2,6-Diaminoheptanedioate + H+ => CO2 + L-lysine in the cytosol. diaminopimelate decarboxylase (EC 4.1.1.20), encoded by SPMLV016_RS12105.
- H+ + L-lysine => 1,5-Diaminopentane + CO2 in the cytosol. lysine decarboxylase (EC 4.1.1.18), encoded by SPMLV016_RS07810.